Fatty acid biosynthesis in Porphyromonas gingivalis
Subsystem of 837.83 (emmamglass/PATHGENN), a genome-scale metabolic model of Porphyromonas gingivalis. It holds 31 reactions and 9 genes.
The model file names no subsystems; reactions are grouped by the subsystem or pathway that their identifiers have in BiGG, VMH, KEGG or MetaCyc, so a group may be only a fragment of its pathway.
Gene identifiers with a prefix, such as stk:STP_0206, appear to be sequence matches in KEGG and can belong to other species.

1. 2enoyl-acp reductase (c4:0), EC 1.3.1.9, 2.3.1.86
   Butyryl-ACP + NAD <=> But-2-enoyl-[acyl-carrier protein] + NADH + 2 H+  (cytosol)
   Genes: stk:STP_0206 or pgi:PG_1416

2. Crotonoyl-[Acyl-Carrier-Protein] Hydratase, EC 4.2.1.58
   (R)-3-Hydroxybutanoyl-[acyl-carrier protein] <=> H2O + But-2-enoyl-[acyl-carrier protein]  (cytosol)
   Genes: pgi:PG_0071

3. C-acyltransferase(decarboxylating, oxoacyl- and enoyl-reducing), EC 1.3.1.9, 2.3.1.86
   NAD + Myristoyl-ACP <=> (2E)-Tetradecenoyl-[acp] + NADH + 2 H+  (cytosol)
   Genes: stk:STP_0206 or pgi:PG_1416

4. Fatty-Acid Synthase, EC 2.3.1.85, 2.3.1.86, 4.2.1.59
   HMA <=> H2O + (2E)-Tetradecenoyl-[acp]  (cytosol)
   Genes: pgi:PG_0071

5. Trans Dodec-2-Enoyl-[Acp] Reductase, EC 1.3.1.9, 2.3.1.86
   Dodecanoyl-ACP + NAD <=> (2E)-Dodecenoyl-[acp] + NADH + 2 H+  (cytosol)
   Genes: stk:STP_0206 or pgi:PG_1416

6. Fatty-Acid Synthase, EC 2.3.1.85, 2.3.1.86, 4.2.1.58
   D-3-Hydroxydodecanoyl-[acp] <=> H2O + (2E)-Dodecenoyl-[acp]  (cytosol)
   Genes: pgi:PG_0071

7. 2enoyl-acp reductase (c16:0), EC 1.3.1.9, 2.3.1.86
   hexadecanoyl-acp + NAD <=> (2E)-Hexadecenoyl-[acp] + NADH + H+  (cytosol)
   Genes: stk:STP_0206 or pgi:PG_1416

8. Fatty-Acid Synthase, EC 2.3.1.85, 2.3.1.86, 4.2.1.61
   2 H+ + R-3-hydroxypalmitoyl-acyl-carrierprotein- <=> H2O + (2E)-Hexadecenoyl-[acp]  (cytosol)
   Genes: pgi:PG_0071

9. Trans Oct-2-Enoyl-[Acp] Reductase, EC 1.3.1.9, 2.3.1.86
   Octanoyl-ACP + NAD <=> (2E)-Octenoyl-[acp] + NADH + H+  (cytosol)
   Genes: stk:STP_0206 or pgi:PG_1416

10. Fatty-Acid Synthase, EC 2.3.1.85, 2.3.1.86, 4.2.1.58
   (R)-3-Hydroxyoctanoyl-[acyl-carrier protein] <=> H2O + (2E)-Octenoyl-[acp]  (cytosol)
   Genes: pgi:PG_0071

11. 2enoyl-acp reductase (c10:0), EC 1.3.1.9, 2.3.1.86
   Decanoyl-ACP + NAD <=> (2E)-Decenoyl-[acp] + NADH + 2 H+  (cytosol)
   Genes: stk:STP_0206 or pgi:PG_1416

12. Fatty-Acid Synthase, EC 2.3.1.85, 2.3.1.86, 4.2.1.58
   (R)-3-Hydroxydecanoyl-[acyl-carrier protein] <=> H2O + H+ + (2E)-Decenoyl-[acp]  (cytosol)
   Genes: pgi:PG_0071

13. Trans Hex-2-Enoyl-[Acp]-Reductase, EC 1.3.1.9, 2.3.1.86
   Hexanoyl-ACP + NAD <=> (2E)-Hexenoyl-[acp] + NADH + H+  (cytosol)
   Genes: stk:STP_0206 or pgi:PG_1416

14. Fatty-Acid Synthase, EC 2.3.1.85, 2.3.1.86, 4.2.1.58
   D-3-Hydroxyhexanoyl-[acp] <=> H2O + (2E)-Hexenoyl-[acp]  (cytosol)
   Genes: pgi:PG_0071

15. (3R)-3-Hydroxypalmitoyl-[acyl-carrier-protein]:NADP+ oxidoreductase, EC 1.1.1.100, 2.3.1.85, 2.3.1.86
   R-3-hydroxypalmitoyl-acyl-carrierprotein- + NADP + 2 H+ <=> 3-oxohexadecanoyl-acp + NADPH  (cytosol)
   Genes: pgi:PG_1239 or pcre:NCTC12858_00467

16. 3-oxoacyl-[acyl-carrier-protein] synthase, EC 2.3.1.179, 2.3.1.180, 2.3.1.41
   Myristoyl-ACP + Malonyl-acyl-carrierprotein- <=> CO2 + 3-oxohexadecanoyl-acp + ACP  (cytosol)
   Genes: pgi:PG_1764

17. FabD, EC 2.3.1.39, 2.3.1.85, 2.3.1.86
   Malonyl-CoA + H+ + ACP <=> CoA + Malonyl-acyl-carrierprotein-  (cytosol)
   Genes: pgi:PG_0138

18. 3-oxo-hexanoyl-[acyl-carrier protein] synthase, EC 2.3.1.179, 2.3.1.180, 2.3.1.41
   Butyryl-ACP + Malonyl-acyl-carrierprotein- <=> CO2 + 3-Oxohexanoyl-[acp] + ACP  (cytosol)
   Genes: pgi:PG_1764

19. 3-Hydroxyhexanoyl-[Acyl-Carrier Protein] Reductase, EC 1.1.1.100, 2.3.1.85, 2.3.1.86
   D-3-Hydroxyhexanoyl-[acp] + NADP <=> 3-Oxohexanoyl-[acp] + NADPH  (cytosol)
   Genes: pgi:PG_1239 or pcre:NCTC12858_00467

20. 3-oxo-decanoyl-[acyl-carrier protein] synthase, EC 2.3.1.179, 2.3.1.180, 2.3.1.41
   Octanoyl-ACP + Malonyl-acyl-carrierprotein- <=> CO2 + 3-oxodecanoyl-acp + ACP  (cytosol)
   Genes: pgi:PG_1764

21. (3R)-3-Hydroxydecanoyl-[acyl-carrier-protein]:NADP+ oxidoreductase, EC 1.1.1.100, 2.3.1.85, 2.3.1.86
   (R)-3-Hydroxydecanoyl-[acyl-carrier protein] + NADP <=> 3-oxodecanoyl-acp + NADPH + H+  (cytosol)
   Genes: pgi:PG_1239 or pcre:NCTC12858_00467

22. Beta-Ketoacyl-Acp Synthetase, EC 2.3.1.179, 2.3.1.180, 2.3.1.41
   Dodecanoyl-ACP + Malonyl-acyl-carrierprotein- <=> CO2 + 3-oxotetradecanoyl-acp + ACP  (cytosol)
   Genes: pgi:PG_1764

23. 3-Oxo-Meristoyl-[Acyl-Carrier Protein] Reductase, EC 1.1.1.100, 2.3.1.85, 2.3.1.86
   NADP + HMA <=> 3-oxotetradecanoyl-acp + NADPH  (cytosol)
   Genes: pgi:PG_1239 or pcre:NCTC12858_00467

24. 3-oxo-octanoyl-[acyl-carrier protein] synthase, EC 2.3.1.179, 2.3.1.180, 2.3.1.41
   H+ + Hexanoyl-ACP + Malonyl-acyl-carrierprotein- <=> CO2 + 3-oxooctanoyl-acp + ACP  (cytosol)
   Genes: pgi:PG_1764

25. (3R)-3-Hydroxyoctanoyl-[acyl-carrier-protein]:NADP+ oxidoreductase, EC 1.1.1.100, 2.3.1.85, 2.3.1.86
   (R)-3-Hydroxyoctanoyl-[acyl-carrier protein] + NADP <=> 3-oxooctanoyl-acp + NADPH + H+  (cytosol)
   Genes: pgi:PG_1239 or pcre:NCTC12858_00467

26. Acetoacetyl-[Acyl-Carrier Protein] Synthase, EC 2.3.1.179, 2.3.1.180, 2.3.1.41
   Acetyl-ACP + Malonyl-acyl-carrierprotein- <=> CO2 + Acetoacetyl-ACP + ACP  (cytosol)
   Genes: pgi:PG_1764

27. (3R)-3-Hydroxybutanoyl-[acyl-carrier protein]:NADP+ oxidoreductase, EC 1.1.1.100, 2.3.1.85, 2.3.1.86
   (R)-3-Hydroxybutanoyl-[acyl-carrier protein] + NADP <=> Acetoacetyl-ACP + NADPH  (cytosol)
   Genes: pgi:PG_1239 or pcre:NCTC12858_00467

28. 3-oxo-dodecanoyl-[acyl-carrier protein] synthase, EC 2.3.1.179, 2.3.1.180, 2.3.1.41
   Decanoyl-ACP + Malonyl-acyl-carrierprotein- <=> CO2 + 3-oxododecanoyl-acp + ACP  (cytosol)
   Genes: pgi:PG_1764

29. 3-Oxo-Dodecanoyl-[Acyl-Carrier Protein] Reductase, EC 1.1.1.100, 2.3.1.85, 2.3.1.86
   D-3-Hydroxydodecanoyl-[acp] + NADP <=> 3-oxododecanoyl-acp + NADPH  (cytosol)
   Genes: pgi:PG_1239 or pcre:NCTC12858_00467

30. 3-Oxoacyl-[Acyl-Carrier-Protein] Synthase Homolog, EC 2.3.1.-, 2.3.1.179, 2.3.1.41
   H+ + hexadecanoyl-acp + Malonyl-acyl-carrierprotein- <=> 3-Oxostearoyl-[acp] + CO2 + ACP  (cytosol)
   Genes: pgi:PG_1764

31. Acyl-Coenzyme A Ligase, EC 6.2.1.3
   Palmitate + ATP + CoA => Palmitoyl-CoA + PPi + AMP + H+  (cytosol)
   Genes: pgi:PG_1145 or pgi:PG_1829

Genes: pgi:PG_0138, stk:STP_0206, pgi:PG_1416, pgi:PG_1239, pcre:NCTC12858_00467, pgi:PG_1145, pgi:PG_1829, pgi:PG_0071, pgi:PG_1764